Biosynthesis of nucleotide sugars - Ammodytes marinus (lesser sand-eel)
KEGG pathway ammm01250
Organism: Ammodytes marinus (lesser sand-eel)
Projected from a reference pathway through KEGG orthologs, so not all of it need apply to this organism.
Only part of this genome's gene assignments is listed here.
Class: Pathway map

## UDP-Glc biosynthesis, Glc => UDP-Glc (module M00549, complete in this genome)
Step 1: alpha-D-Glucose => alpha-D-Glucose 6-phosphate. ATP + alpha-D-Glucose <=> ADP + alpha-D-Glucose 6-phosphate (R01786, EC 2.7.1.1). Catalysed by hexokinase: LOC307250133 (307250133), LOC307250141 (307250141), LOC307251367 (307251367), LOC307261129 (307261129), hk2 (307263929).
Step 2: alpha-D-Glucose 6-phosphate => D-Glucose 1-phosphate. D-Glucose 1-phosphate <=> alpha-D-Glucose 6-phosphate (R00959, EC 5.4.2.2). Catalysed by phosphoglucomutase: pgm1 (307254765), LOC307255202 (307255202).
Step 3: D-Glucose 1-phosphate => UDP-glucose. Reaction R00289.

## Further reactions
  UDP-N-acetyl-alpha-D-glucosamine => N-Acetyl-D-mannosamine. UDP-N-acetyl-alpha-D-glucosamine + H2O <=> N-Acetyl-D-mannosamine + UDP (R00414, EC 3.2.1.183). Catalysed by bifunctional UDP-N-acetylglucosamine 2-epimerase / N-acetylmannosamine kinase: gne (307252382).
  N-Acetyl-D-mannosamine => N-Acetyl-D-mannosamine 6-phosphate. ATP + N-Acetyl-D-mannosamine <=> ADP + N-Acetyl-D-mannosamine 6-phosphate (R02705, EC 2.7.1.60). Catalysed by bifunctional UDP-N-acetylglucosamine 2-epimerase / N-acetylmannosamine kinase: gne.
  CMP-N-acetylneuraminate <=> CMP-N-glycoloylneuraminate. CMP-N-acetylneuraminate + 2 Ferrocytochrome b5 + Oxygen + 2 H+ <=> CMP-N-glycoloylneuraminate + 2 Ferricytochrome b5 + H2O (R01115, EC 1.14.18.2). Catalysed by CMP-N-acetylneuraminate monooxygenase: cmah (307268510).
  N-Acetyl-alpha-D-glucosamine 1-phosphate => UDP-N-acetyl-alpha-D-glucosamine. UTP + N-Acetyl-alpha-D-glucosamine 1-phosphate <=> Diphosphate + UDP-N-acetyl-alpha-D-glucosamine (R00416, EC 2.7.7.23). Catalysed by UDP-N-acetylglucosamine/UDP-N-acetylgalactosamine diphosphorylase: uap1 (307254772).
  GDP-mannose => GDP-4-dehydro-6-deoxy-D-mannose. GDP-mannose <=> GDP-4-dehydro-6-deoxy-D-mannose + H2O (R00888, EC 4.2.1.47). Catalysed by GDPmannose 4,6-dehydratase: gmds (307254207).
  N-Acetyl-alpha-D-galactosamine 1-phosphate => UDP-N-acetyl-D-galactosamine. UTP + N-Acetyl-alpha-D-galactosamine 1-phosphate <=> Diphosphate + UDP-N-acetyl-D-galactosamine (R10183, EC 2.7.7.83). Catalysed by UDP-N-acetylglucosamine/UDP-N-acetylgalactosamine diphosphorylase: uap1.
  UDP-glucose => UDP-glucuronate. UDP-glucose + H2O + 2 NAD+ <=> UDP-glucuronate + 2 NADH + 2 H+ (R00286, EC 1.1.1.22). Catalysed by UDPglucose 6-dehydrogenase: ugdh (307252438).
  D-Mannose => D-Mannose 6-phosphate. ATP + D-Mannose <=> ADP + D-Mannose 6-phosphate (R01326, EC 2.7.1.1). Catalysed by hexokinase: LOC307250133, LOC307250141, LOC307251367, LOC307261129, hk2.
  UDP-glucose <=> UDP-alpha-D-galactose (R00291, EC 5.1.3.2). Catalysed by UDP-glucose 4-epimerase: gale (307261696).
  D-Fructose => D-Fructose 6-phosphate. ATP + D-Fructose <=> ADP + D-Fructose 6-phosphate (R00760, EC 2.7.1.1). Catalysed by hexokinase: LOC307250133, LOC307250141, LOC307251367, LOC307261129, hk2.
  D-Glucosamine => D-Glucosamine 6-phosphate. ATP + D-Glucosamine <=> ADP + D-Glucosamine 6-phosphate (R01961, EC 2.7.1.1). Catalysed by hexokinase: LOC307250133, LOC307250141, LOC307251367, LOC307261129, hk2.

## Modules complete in this genome
  UDP-Glc biosynthesis, Glc => UDP-Glc (M00549)
  UDP-GlcNAc biosynthesis, GlcNAc => UDP-GlcNAc (M01003)
  GDP-Man biosynthesis, Man => GDP-Man (M01015)
